# Carbon fixation in photosynthetic organisms - Endosymbiont of Euscepes postfasciatus
KEGG pathway eeu00710
Organism: Endosymbiont of Euscepes postfasciatus (Prokaryotes > Bacteria > other Gammaproteobacteria > unclassified Gammaproteobacteria)
Genes are placed on KEGG's reference pathway by orthology. The organism may not use every step.
Only part of this genome's gene assignments is listed here.
Class: Metabolism > Energy metabolism

## Reactions
* 3-Phospho-D-glycerate => 3-Phospho-D-glyceroyl phosphate. ATP + 3-Phospho-D-glycerate <=> ADP + 3-Phospho-D-glyceroyl phosphate (R01512, EC 2.7.2.3). Catalysed by phosphoglycerate kinase: pgk (NAREPO1_01240).
* D-Ribose 5-phosphate <=> D-Ribulose 5-phosphate (R01056, EC 5.3.1.6). Catalysed by ribose 5-phosphate isomerase A: rpiA (NAREPO1_01230).
